Pyrimidine catabolism in Brevibacterium casei S18
Subsystem of Brevibacterium casei S18 (Tharos-ux/miscoto_tp), a genome-scale metabolic model of Brevibacterium casei S18. It holds 14 reactions and 9 genes.

reaction | equation | compartment | EC | gene rule | PMID
Cytosine deaminase | H2O + H+ + cytosine -> Ammonium + uracil | cytosol | 3.5.4.1 | g.25726.CDS.3056 | -
dCTP aminohydrolase (dUMP-forming) | 2 H2O + dCTP -> Ammonium + Diphosphate + dUMP | cytosol | - | g.25726.CDS.431 | -
5'-nucleotidase (dUMP) | H2O + dUMP -> phosphate + Deoxyuridine | cytosol | 3.1.3.5 | g.25726.CDS.255 or g.25726.CDS.1257 | -
dihydropyrimidinase (5,6-dihydrouracil) | H2O + 5,6-dihydrouracil -> H+ + N-carbamoyl-beta-alaninate | cytosol | 3.5.2.2 | g.25726.CDS.1299 | -
dihydropyrimidinase (dihydrothymine) | H2O + 5,6-dihydrothymine -> H+ + 3-Ureidoisobutyrate | cytosol | 3.5.2.2 | g.25726.CDS.1299 | -
dUTP diphosphatase | H2O + dUTP -> H+ + Diphosphate + dUMP | cytosol | 3.6.1.-, 3.6.1.23, 3.6.1.9 | g.25726.CDS.1519 or g.25726.CDS.159 | -
5-Methylcytosine aminohydrolase | H2O + H+ + 5-Methylcytosine -> Ammonium + Thymine | cytosol | 3.5.4.1 | g.25726.CDS.3056 | -
thymidine phosphorylase | phosphate + Thymidine <-> 2-Deoxy-D-ribose 1-phosphate + Thymine | cytosol | 2.4.2.4 | g.25726.CDS.588 | -
5'-nucleotidase (UMP) | H2O + UMP -> phosphate + Uridine | cytosol | 3.1.3.5 | g.25726.CDS.1257 or g.25726.CDS.255 | -
5'-nucleotidase (dCMP) | H2O + dCMP -> phosphate + Deoxycytidine | cytosol | 3.1.3.5 | g.25726.CDS.255 or g.25726.CDS.1257 | -
deoxycytidine deaminase | H2O + H+ + Deoxycytidine -> Ammonium + Deoxyuridine | cytosol | 3.5.4.14 | g.25726.CDS.431 or g.25726.CDS.2404 | -
5'-nucleotidase (CMP) | H2O + CMP -> phosphate + Cytidine | cytosol | 3.1.3.5 | g.25726.CDS.255 or g.25726.CDS.1257 | -
cytidine deaminase | H2O + H+ + Cytidine -> Ammonium + Uridine | cytosol | 3.5.4.5 | g.25726.CDS.431 or g.25726.CDS.2404 | -
5'-nucleotidase (dTMP) | H2O + dTMP -> phosphate + Thymidine | cytosol | 3.1.3.5 | g.25726.CDS.255 or g.25726.CDS.1257 | -